stearate biosynthesis IV in Betaproteobacteria bacterium
Subsystem of Betaproteobacteria_bacterium (AuReMe/HoloInteract), a genome-scale metabolic model of Betaproteobacteria bacterium. It holds 4 reactions and 5 genes.

1. long-chain-fatty-acid--CoA ligase
   stearate + coenzyme A + ATP -> stearoyl-CoA + AMP + diphosphate  (cytosol)
   Genes: IPN24_19420

2. 3-oxo-stearoyl-[acyl-carrier protein] reductase
   H+ + a 3-oxooctadecanoyl-[acp] + NADPH -> a (3R)-3-hydroxyoctadecanoyl-[acp] + NADP+  (cytosol)
   Genes: (IPN24_14065) or (IPN24_05075)

3. 3-hydroxyacyl-ACP dehydratase FabZ
   a (3R)-3-hydroxyoctadecanoyl-[acp] -> a (2E)-octadec-2-enoyl-[acp] + H2O  (cytosol)
   Genes: IPN24_14910

4. enoyl-[acyl-carrier-protein] reductase FabL
   a (2E)-octadec-2-enoyl-[acp] + NADPH + H+ -> a stearoyl-[acp] + NADP+  (cytosol)
   Genes: IPN24_19870

Genes: IPN24_19420, IPN24_19870, IPN24_14065, IPN24_05075, IPN24_14910